One subsystem of SRR9222021.asm1 (Gibbons-Lab/2021_microbiome_course_data), a genome-scale metabolic model of an organism or community that the file does not name: 19 reactions and 20 genes.
The model file names no subsystems; reactions are grouped by the subsystem or pathway that their identifiers have in BiGG, VMH, KEGG or MetaCyc, so a group may be only a fragment of its pathway.

- 2-Amino-4-hydroxy-6-(erythro-1,2,3-trihydroxypropyl)dihydropteridine triphosphate + 3 H2O → Dihydroneopterin + 2 H+ + 3 Phosphate in the cytosol. Alkaline phosphatase (Dihydroneopterin), encoded by k141_35_152.
- GTP + 3 H2O → 2 5 Diamino 6 hydroxy 4 5 phosphoribosylamino pyrimidine + Formate + 2 H+ + Diphosphate in the cytosol. GTP cyclohydrolase II, encoded by k141_81_40.
- ATP + GTP → AMP + Guanosine 3'-diphosphate 5'-triphosphate + H+ in the cytosol. ATP:GTP 3'-diphosphotransferase (EC 2.7.6.5), encoded by k141_31_22.
- 4-Amino-5-hydroxymethyl-2-methylpyrimidine + ATP → 4-Amino-2-methyl-5-phosphomethylpyrimidine + ADP + H+ in the cytosol. Hydroxymethylpyrimidine kinase (ATP), encoded by k141_65_89.
- 6-hydroxymethyl dihydropterin + ATP → 6-hydroxymethyl-dihydropterin pyrophosphate + AMP + H+ in the cytosol. 6-hydroxymethyl-dihydropterin pyrophosphokinase, encoded by k141_18_12.
- ATP + H+ + Lipoate → Lipoyl-AMP + Diphosphate in the cytosol. Lipoate-ATP adenylate transferase, encoded by k141_35_31.
- Nicotinate D-ribonucleoside + Phosphate ⇌ Nicotinate + Alpha-D-Ribose 1-phosphate + H+ in the cytosol. Nucleotide phosphatase, no gene assigned.
- Beta-Alanine + ATP + (R)-Pantoate → AMP + (R)-Pantothenate + Diphosphate + H+ in the cytosol. Pantothenate synthase, encoded by k141_20_6.
- D-4'-Phosphopantothenate + CTP + L-Cysteine → N-((R)-4-Phosphopantothenoyl)-L-cysteine + CMP + Diphosphate + H+ in the cytosol. Phosphopantothenate-cysteine ligase, encoded by k141_35_21.
- ATP + Pyridoxal → ADP + Pyridoxal 5'-phosphate + H+ in the cytosol. Pyridoxal kinase, encoded by k141_65_89.
- 4-(1-D-Ribitylamino)-5-aminouracil + 3,4-dihydroxy-2-butanone 4-phosphate → 6,7-Dimethyl-8-(1-D-ribityl)lumazine + 2 H2O + Phosphate in the cytosol. Riboflavin synthase, encoded by k141_25_191.
- Fe2+ + Staphyloferrin A ⇌ Iron bound extracellular staphyloferrin A in the extracellular space. Staphyloferrin A Mediated Iron Acquisition, encoded by k141_91_40.
- Fe2+ + Staphyloferrin B ⇌ Iron bound extracellular staphyloferrin B in the extracellular space. Staphyloferrin B Mediated Iron Acquisition, encoded by k141_91_40.
- 2 Superoxide anion + 2 H+ → Hydrogen peroxide + O2 in the cytosol. Superoxide dismutase, encoded by k141_91_17.
- ATP + CoA + O-Succinylbenzoate → AMP + Diphosphate + O-Succinylbenzoyl-CoA in the cytosol. O-succinylbenzoate-CoA ligase, encoded by k141_89_10.
- Hydrogen peroxide + Reduced thioredoxin → 2 H2O + Oxidized thioredoxin in the cytosol. Hydrogen peroxide reductase (thioredoxin) (EC 1.11.1.15, 1.11.1.16), encoded by k141_4_57 or k141_6_44 or k141_81_48 or (k141_4_57 and k141_6_44) or (k141_4_57 and k141_81_48) or (k141_4_56 and k141_4_57 and k141_81_48).
- GcvH N6-(lipoyl)lysine + Glycine + H+ → CO2 + S-Aminomethyldihydrolipoylprotein (gcvH) in the cytosol. Glycine-cleavage complex, encoded by k141_129_56 and k141_51_15.
- S-Aminomethyldihydrolipoylprotein (gcvH) + 5,6,7,8-Tetrahydrofolate → Dihydrolipolprotein (gcvH) + 5,10-Methylenetetrahydrofolate + Ammonium in the cytosol. Glycine cleavage complex, encoded by k141_128_118 and k141_51_15.
- Dihydrolipolprotein (gcvH) + NAD+ ⇌ GcvH N6-(lipoyl)lysine + H+ + NADH in the cytosol. Glycine-cleavage complex, encoded by k141_39_148 and k141_51_15.

Genes: k141_35_152, k141_129_56, k141_51_15, k141_128_118, k141_39_148, k141_81_40, k141_31_22, k141_65_89, k141_18_12, k141_35_31, k141_20_6, k141_35_21, k141_25_191, k141_91_40, k141_91_17, k141_89_10, k141_4_57, k141_6_44, k141_81_48, k141_4_56

Subsystem: Cofactor and Prosthetic Group Metabolism